Pyruvate metabolism in Mycobacterium tuberculosis (strain KZN 1435 / MDR)
Subsystem of Path2Models BMID000000140450, a genome-scale metabolic model of Mycobacterium tuberculosis (strain KZN 1435 / MDR). It holds 44 reactions and 88 genes.
The model assigns no subsystems; reactions are grouped by the KEGG pathway of their KEGG reaction, so a group may be only a fragment of its pathway. Arrows are two-way because the pipeline did not curate directions.

reaction | equation | compartment | EC | gene rule | PMID
MNXR341_i: Acetyl-CoA:acetyl-CoA C-acetyltransferase | CoA + acetoacetyl-CoA(4-) <=> 2 acetyl-CoA(4-) | intracellular | 2.3.1.16, 2.3.1.9 | TBMG_00245 or TBMG_02127 or TBMG_02656 or TBMG_02847 or TBMG_02913 or TBMG_03075 or TBMG_03131 or TBMG_03562 or TBMG_03585 or TBMG_03595 | -
MNXR15075_i: acetyl-CoA:enzyme N6-(dihydrolipoyl)lysine S-acetyltransferase | dihydrolipoylprotein + acetyl-CoA(4-) <=> CoA + [Dihydrolipoyllysine-residue acetyltransferase] S-acetyldihydrolipoyllysine | intracellular | 2.3.1.12 | TBMG_01476 or TBMG_00464 or TBMG_00810 or TBMG_01474 or TBMG_01475 or TBMG_01739 or TBMG_03147 or TBMG_03351 | -
MNXR59470_i: R03270 | H(+) + [Dihydrolipoyllysine-residue acetyltransferase] S-acetyldihydrolipoyllysine + Thiamine diphosphate <=> 2-Hydroxyethyl-ThPP + Enzyme N6-(lipoyl)lysine | intracellular | 1.2.4.1 | TBMG_01474 or TBMG_01475 or TBMG_01739 or TBMG_03147 or TBMG_00464 or TBMG_00810 or TBMG_01476 or TBMG_03351 | -
MNXR59103_i: pyruvate:thiamin diphosphate acetaldehydetransferase (decarboxylating) | H(+) + H(+) + pyruvate + Thiamine diphosphate <=> CO(2) + 2-Hydroxyethyl-ThPP | intracellular | 1.2.4.1, 2.2.1.6, 4.1.1.1 | TBMG_01474 or TBMG_01475 or TBMG_01739 or TBMG_03147 or TBMG_00967 or TBMG_00968 or TBMG_02173 or TBMG_03518 or TBMG_04112 or TBMG_00464 or TBMG_00810 or TBMG_01476 or TBMG_03351 or MetaCyc_GH8E_1530_MONOMER or MetaCyc_GH8E_1531_MONOMER or MetaCyc_GH8E_1803_MONOMER | -
MNXR55831_i: GTP:oxaloacetate carboxy-lyase (adding GTP;phosphoenolpyruvate-forming) | H(+) + oxaloacetate + GTP <=> CO(2) + GDP(2-) + phosphoenolpyruvate | intracellular | 4.1.1.32 | TBMG_00212 or MetaCyc_GH8E_221_MONOMER | -
MNXR57656_i: ITP:oxaloacetate carboxy-lyase (adding ITP; phosphoenolpyruvate-forming) | H(+) + CO(2) + phosphoenolpyruvate + IDP <=> ITP(3-) + oxaloacetate | intracellular | 4.1.1.32, 4.1.1.49 | TBMG_00212 | -
MNXR3464_i: (S)-malate:NAD+ oxidoreductase | H(+) + NADH(2-) + oxaloacetate <=> NAD(+) + (S)-malate | intracellular | 1.1.1.299, 1.1.1.37, 1.1.1.38 | TBMG_02741 | -
MNXR2338_i: (S)-malate hydro-lyase (fumarate-forming) | H2O + fumarate(2-) <=> (S)-malate | intracellular | 4.2.1.2 | TBMG_02886 or MetaCyc_GH8E_2984_MONOMER | -
MNXR3470_i: (S)-malate:NAD+ oxidoreductase (decarboxylating) | NAD(+) + (S)-malate <=> NADH(2-) + CO(2) + pyruvate | intracellular | 1.1.1.38, 1.1.1.39, 1.1.1.40, 4.1.1.3 | TBMG_01646 or MetaCyc_GH8E_1705_MONOMER or MetaCyc_GH8E_2836_MONOMER | -
MNXR56605_i: pyruvate:ferredoxin 2-oxidoreductase (CoA-acetylating) | H(+) + CO(2) + reduced ferredoxin + acetyl-CoA(4-) <=> CoA + oxidized ferredoxin + pyruvate | intracellular | 1.2.7.-, 1.2.7.1 | TBMG_00464 or TBMG_00810 or TBMG_01474 or TBMG_01475 or TBMG_01476 or TBMG_01739 or TBMG_03147 or TBMG_03351 | -
MNXR4545_i: ATP:pyruvate 2-O-phosphotransferase | pyruvate + ATP <=> H(+) + ADP + phosphoenolpyruvate | intracellular | 2.7.1.40 | TBMG_02377 or TBMG_01527 or MetaCyc_GH8E_2461_MONOMER | -
MNXR4389_i: ATP:pyruvate,phosphate phosphotransferase | pyruvate + ATP + phosphate <=> H(+) + diphosphate(3-) + AMP + phosphoenolpyruvate | intracellular | 2.7.9.1 | TBMG_02855 or MetaCyc_GH8E_2953_MONOMER | -
MNXR15015_i: NTP:pyruvate O2-phosphotransferase | pyruvate + ribonucleoside triphosphate <=> ribonucleoside diphosphate + phosphoenolpyruvate | intracellular | 2.7.1.40 | TBMG_02377 | -
MNXR4383_i: ATP:oxaloacetate carboxy-lyase (transphosphorylating;phosphoenolpyruvate-forming) | CO(2) + ADP + phosphoenolpyruvate <=> ATP + oxaloacetate | intracellular | 4.1.1.49 | TBMG_00212 or MetaCyc_GH8E_221_MONOMER | -
MNXR4112_i: Pyruvate:carbon-dioxide ligase (ADP-forming) | pyruvate + ATP + bicarbonate <=> H(+) + oxaloacetate + ADP + phosphate | intracellular | 6.4.1.1 | TBMG_01003 or MetaCyc_GH8E_1042_MONOMER | -
MNXR59231_i: (S)-Malate:(acceptor) oxidoreductase | H(+) + FAD + (S)-malate <=> H(+) + FADH2 + oxaloacetate | intracellular | 1.1.5.4, 1.1.99.16 | TBMG_01120 | -
MNXR6946_i: (S)-Lactate:oxaloacetate oxidoreductase | pyruvate + (S)-malate <=> (S)-lactate + oxaloacetate | intracellular | 1.1.99.7 | TBMG_00707 or TBMG_02122 | -
MNXR3190_i: (S)-Lactate:ferricytochrome-c 2-oxidoreductase | 2 H(+) + pyruvate + 2 ferrocytochrome c <=> (S)-lactate + 2 ferricytochrome c | intracellular | 1.1.2.3 | TBMG_00707 or TBMG_02122 | -
MNXR3215_i: (S)-Lactate:NAD+ oxidoreductase | H(+) + NADH(2-) + pyruvate <=> (S)-lactate + NAD(+) | intracellular | 1.1.1.27 | TBMG_00707 or TBMG_02122 or MetaCyc_GH8E_729_MONOMER or MetaCyc_GH8E_2198_MONOMER | -
MNXR3204_i: (S)-lactaldehyde:NAD+ oxidoreductase | H2O + (S)-lactaldehyde + NAD(+) <=> 2 H(+) + NADH(2-) + (S)-lactate | intracellular | 1.2.1.-, 1.2.1.21, 1.2.1.22 | - | -
MNXR657_i: Acetaldehyde:NAD+ oxidoreductase | H2O + acetaldehyde + NAD(+) <=> 2 H(+) + NADH(2-) + acetate | intracellular | 1.17.1.4, 1.2.1.18, 1.2.1.19, 1.2.1.21, 1.2.1.22, 1.2.1.24, 1.2.1.28, 1.2.1.3, 1.2.1.31, 1.2.1.32, 1.2.1.36, 1.2.1.39, 1.2.1.41, 1.2.1.46, 1.2.1.47, 1.2.1.48, 1.2.1.5, 1.2.1.69, 1.2.1.8, 1.5.1.12 | TBMG_00148 or TBMG_00224 or TBMG_00460 or TBMG_00783 or TBMG_03341 or MetaCyc_GH8E_155_MONOMER or MetaCyc_GH8E_233_MONOMER or MetaCyc_GH8E_474_MONOMER or MetaCyc_GH8E_808_MONOMER or MetaCyc_GH8E_1155_MONOMER or MetaCyc_GH8E_3702_MONOMER | -
MNXR390_i: ATP:acetate phosphotransferase | acetyl phosphate(2-) + ADP <=> acetate + ATP | intracellular | 2.7.2.1, 2.7.2.15 | TBMG_00410 or MetaCyc_GH8E_421_MONOMER | -
MNXR56306_i: ATP:acetate adenylyltransferase | H(+) + acetate + ATP <=> diphosphate(3-) + acetyl AMP | intracellular | 6.2.1.1 | TBMG_03709 | -
MNXR56276_i: acetyl adenylate:CoA acetyltransferase | H(+) + AMP + acetyl-CoA(4-) <=> CoA + acetyl AMP | intracellular | 6.2.1.1 | TBMG_03709 | -
MNXR8294_i: diphosphate:acetate phosphotransferase | acetyl phosphate(2-) + phosphate <=> diphosphate(3-) + acetate | intracellular | 2.7.2.12 | TBMG_00410 | -
MNXR658_i: Acetaldehyde:NADP+ oxidoreductase | H2O + NADP(+) + acetaldehyde <=> 2 H(+) + acetate + NADPH | intracellular | 1.2.1.3, 1.2.1.4, 1.2.1.5 | TBMG_00148 or TBMG_00224 or TBMG_00460 or TBMG_00783 or TBMG_03341 or MetaCyc_GH8E_3702_MONOMER | -
MNXR461_i: Acetyl phosphate phosphohydrolase | H2O + acetyl phosphate(2-) <=> H(+) + acetate + phosphate | intracellular | 3.6.1.7 | TBMG_01049 | -
MNXR9724_i: Acetate:CoA ligase (ADP-forming) | CoA + acetate + ATP <=> acetyl-CoA(4-) + ADP + phosphate | intracellular | 6.2.1.13 | TBMG_03709 or MetaCyc_GH8E_3837_MONOMER | -
MNXR3135_i: acetyl-CoA:3-methyl-2-oxobutanoate C-acetyltransferase (thioester-hydrolysing, carboxymethyl-forming) | H2O + acetyl-CoA(4-) + 3-methyl-2-oxobutanoate <=> H(+) + CoA + (2S)-2-isopropylmalate(2-) | intracellular | 2.3.3.13, 4.1.3.12 | TBMG_03754 or MetaCyc_GH8E_3884_MONOMER | -
MNXR353_i: acetaldehyde:NAD+ oxidoreductase (CoA-acetylating) | H(+) + NADH(2-) + acetyl-CoA(4-) <=> CoA + acetaldehyde + NAD(+) | intracellular | 1.2.1.10 | TBMG_03575 or MetaCyc_GH8E_155_MONOMER or MetaCyc_GH8E_233_MONOMER or MetaCyc_GH8E_474_MONOMER or MetaCyc_GH8E_808_MONOMER or MetaCyc_GH8E_1155_MONOMER or MetaCyc_GH8E_3702_MONOMER | -
MNXR60456_i: enzyme N6-(dihydrolipoyl)lysine:NAD+ oxidoreductase | H(+) + NADH(2-) + Enzyme N6-(lipoyl)lysine <=> dihydrolipoylprotein + NAD(+) | intracellular | 1.8.1.4 | TBMG_00464 or TBMG_00810 or TBMG_03351 or TBMG_01518 or TBMG_01519 or TBMG_01766 or TBMG_01474 or TBMG_01475 or TBMG_01476 or TBMG_01739 or TBMG_03147 | -
MNXR3212_i: (R)-Lactate:NAD+ oxidoreductase | H(+) + NADH(2-) + pyruvate <=> (R)-lactate + NAD(+) | intracellular | 1.1.1.28 | - | -
MNXR2772_i: (R)-S-Lactoylglutathione hydrolase | H(+) + (R)-lactate + glutathione <=> (R)-S-lactoylglutathionate(1-) + H2O | intracellular | 3.1.2.6 | TBMG_00643 or MetaCyc_GH8E_662_MONOMER or MetaCyc_GH8E_1443_MONOMER | -
MNXR4502_i: acetyl-CoA:phosphate acetyltransferase | CoA + acetyl phosphate(2-) <=> acetyl-CoA(4-) + phosphate | intracellular | 2.3.1.8 | TBMG_00409 or MetaCyc_GH8E_420_MONOMER | -
MNXR3388_i: acetyl-CoA:glyoxylate C-acetyltransferase (thioester-hydrolysing, carboxymethyl-forming) | H2O + acetyl-CoA(4-) + glyoxylate <=> H(+) + CoA + (S)-malate | intracellular | 2.3.3.9, 4.1.3.2 | TBMG_02157 or MetaCyc_GH8E_2233_MONOMER | -
MNXR3468_i: (S)-malate:NADP+ oxidoreductase | H(+) + oxaloacetate + NADPH <=> NADP(+) + (S)-malate | intracellular | 1.1.1.299, 1.1.1.82 | TBMG_02741 or MetaCyc_GH8E_1705_MONOMER or MetaCyc_GH8E_2836_MONOMER | -
MNXR3471_i: (S)-Malate:NADP+ oxidoreductase(oxaloacetate-decarboxylating) | CO(2) + pyruvate + NADPH <=> NADP(+) + (S)-malate | intracellular | 1.1.1.38, 1.1.1.39, 1.1.1.40, 4.1.1.3 | MetaCyc_GH8E_1705_MONOMER or MetaCyc_GH8E_2836_MONOMER | -
MNXR358_i: Acetyl-CoA:carbon-dioxide ligase (ADP-forming) | H(+) + malonyl-CoA(5-) + ADP + phosphate <=> acetyl-CoA(4-) + ATP + bicarbonate | intracellular | 6.4.1.2 | TBMG_03085 or TBMG_01470 or TBMG_03333 | -
MNXR4175_i: Acetyl-CoA:formate C-acetyltransferase | CoA + pyruvate <=> acetyl-CoA(4-) + formate | intracellular | 1.97.1.4, 2.3.1.54 | TBMG_00464 or TBMG_00810 or TBMG_01474 or TBMG_01475 or TBMG_01476 or TBMG_01739 or TBMG_03147 or TBMG_03351 | -
MNXR6073_i: diphosphate:oxaloacetate carboxy-lyase (transphosphorylating;phosphoenolpyruvate-forming) | CO(2) + phosphoenolpyruvate + phosphate <=> diphosphate(3-) + oxaloacetate | intracellular | 4.1.1.38 | MetaCyc_GH8E_221_MONOMER | -
MNXR4381_i: phosphate:oxaloacetate carboxy-lyase (adding phosphate;phosphoenolpyruvate-forming) | H(+) + oxaloacetate + phosphate <=> CO(2) + H2O + phosphoenolpyruvate | intracellular | 4.1.1.31 | TBMG_00212 | -
MNXR3932_i: oxaloacetate carboxy-lyase (pyruvate-forming) | H(+) + oxaloacetate <=> CO(2) + pyruvate | intracellular | 1.1.1.38, 1.1.1.40, 4.1.1.-, 4.1.1.3 | TBMG_01003 | -
MNXR4414_i: ATP:pyruvate,water phosphotransferase | H2O + pyruvate + ATP <=> 2 H(+) + AMP + phosphoenolpyruvate + phosphate | intracellular | 2.7.9.2 | TBMG_02377 | -
MNXR35686_i: Succinate:ubiquinone oxidoreductase | succinate(2-) + Ubiquinone <=> Ubiquinol + fumarate(2-) | intracellular | 1.3.5.1 | TBMG_00249 or TBMG_00250 or TBMG_02423 or TBMG_02424 or TBMG_02425 or TBMG_02426 or TBMG_03365 or TBMG_03366 or TBMG_03367 or TBMG_03368 | -